Heme synthesis in Helicobacter pylori GAM245Ai
Subsystem of AGORA2 Helicobacter pylori GAM245Ai, a genome-scale metabolic model of Helicobacter pylori GAM245Ai, version 2.01. It holds 8 reactions and 8 genes.
Reactions are grouped by the subsystem they have in other AGORA2 strains.

1. Ferrochelatase, Cytosol (FCLTc)
   Fe2+ + Protoporphyrin -> 2 H+ + Protoheme  (cytoplasm)
   Genes: HMPREF1408_RS09860

2. glutamate-1-semialdehyde aminotransferase (G1SAT), EC 5.4.3.8
   L-Glutamate 1-semialdehyde <-> 5-Amino-4-oxopentanoate  (cytoplasm)
   Genes: HMPREF1408_RS07685

3. Porphobilinogen Synthase (PPBNGS), EC 4.2.1.24
   2 5-Amino-4-oxopentanoate -> 2 H2O + H+ + Porphobilinogen  (cytoplasm)
   Genes: HMPREF1408_RS05490

4. Hydroxymethylbilane Synthase (HMBS), EC 2.5.1.61, 4.3.1.8
   H2O + 4 Porphobilinogen -> Hydroxymethylbilane + 4 Ammonium  (cytoplasm)
   Genes: HMPREF1408_RS08030

5. Uroporphyrinogen-Iii Synthase (UPP3S), EC 4.2.1.75
   Hydroxymethylbilane -> H2O + Uroporphyrinogen III  (cytoplasm)
   Genes: WP_001945420.1 or HMPREF1408_RS02875

6. Uroporphyrinogen Decarboxylase (Uroporphyrinogen Iii) (UPPDC1), EC 4.1.1.37
   4 H+ + Uroporphyrinogen III -> 4 CO2 + Coproporphyrinogen III  (cytoplasm)
   Genes: HMPREF1408_RS03185

7. Coproporphyrinogen Oxidase (O2 Required) (CPPPGO), EC 1.3.3.3
   Coproporphyrinogen III + 2 H+ + O2 -> 2 CO2 + 2 H2O + Protoporphyrinogen IX  (cytoplasm)
   Genes: HMPREF1408_RS02885

8. uroporphyrinogen decarboxylase (uroporphyrinogen I) (UPPDC2b), EC 4.1.1.37
   UroporphyrinogenI + 4 H+ -> 4 CO2 + Coproporphyrinogen I  (cytoplasm)
   Genes: HMPREF1408_RS03185